Biosynthesis of amino acids - Hoskinsella hominis
KEGG pathway ehn01230
Organism: Hoskinsella hominis (Prokaryotes > Bacteria > other Bacillota > Hoskinsella)
Genes are placed on KEGG's reference pathway by orthology. The organism may not use every step.
Class: Pathway map

## Valine/isoleucine biosynthesis, pyruvate => valine / 2-oxobutanoate => isoleucine (module M00019, complete in this genome)
1. Pyruvate => (S)-2-Acetolactate. (S)-2-Acetolactate + CO2 <=> 2 Pyruvate (R00226, EC 2.2.1.6). Catalysed by acetolactate synthase I/II/III large subunit: ilvB (H9Q80_15370); acetolactate synthase I/III small subunit: ilvN (H9Q80_15375).
2. (S)-2-Acetolactate <=> 3-Hydroxy-3-methyl-2-oxobutanoic acid (R05071, EC 1.1.1.86). Catalysed by ketol-acid reductoisomerase: ilvC (H9Q80_15380).
3. 3-Hydroxy-3-methyl-2-oxobutanoic acid => (R)-2,3-Dihydroxy-3-methylbutanoate. (R)-2,3-Dihydroxy-3-methylbutanoate + NADP+ <=> 3-Hydroxy-3-methyl-2-oxobutanoic acid + NADPH + H+ (R04440, EC 1.1.1.86). Catalysed by ketol-acid reductoisomerase: ilvC.
Alternative to steps 2-3: (S)-2-Acetolactate => (R)-2,3-Dihydroxy-3-methylbutanoate. (R)-2,3-Dihydroxy-3-methylbutanoate + NADP+ <=> (S)-2-Acetolactate + NADPH + H+ (R04439, EC 1.1.1.86). Catalysed by ketol-acid reductoisomerase: ilvC.
4. (R)-2,3-Dihydroxy-3-methylbutanoate => 3-Methyl-2-oxobutanoic acid. (R)-2,3-Dihydroxy-3-methylbutanoate <=> 3-Methyl-2-oxobutanoic acid + H2O (R04441, EC 4.2.1.9). Catalysed by dihydroxy-acid dehydratase: H9Q80_04875, ilvD (H9Q80_15385).
5. 3-Methyl-2-oxobutanoic acid <=> L-Valine. L-Valine + 2-Oxoglutarate <=> 3-Methyl-2-oxobutanoic acid + L-Glutamate (R01214, EC 2.6.1.42). Catalysed by branched-chain amino acid aminotransferase: H9Q80_14735.
6. New starting compound: 2-Oxobutanoate => (S)-2-Aceto-2-hydroxybutanoate. Pyruvate + 2-Oxobutanoate <=> (S)-2-Aceto-2-hydroxybutanoate + CO2 (R08648, EC 2.2.1.6). Catalysed by acetolactate synthase I/II/III large subunit: ilvB; acetolactate synthase I/III small subunit: ilvN.
7. (S)-2-Aceto-2-hydroxybutanoate <=> (R)-3-Hydroxy-3-methyl-2-oxopentanoate (R05069, EC 1.1.1.86). Catalysed by ketol-acid reductoisomerase: ilvC.
8. (R)-3-Hydroxy-3-methyl-2-oxopentanoate => (R)-2,3-Dihydroxy-3-methylpentanoate. (R)-2,3-Dihydroxy-3-methylpentanoate + NADP+ <=> (R)-3-Hydroxy-3-methyl-2-oxopentanoate + NADPH + H+ (R05068, EC 1.1.1.86). Catalysed by ketol-acid reductoisomerase: ilvC.
9. (R)-2,3-Dihydroxy-3-methylpentanoate => (S)-3-Methyl-2-oxopentanoic acid. (R)-2,3-Dihydroxy-3-methylpentanoate <=> (S)-3-Methyl-2-oxopentanoic acid + H2O (R05070, EC 4.2.1.9). Catalysed by dihydroxy-acid dehydratase: H9Q80_04875, ilvD.
10. (S)-3-Methyl-2-oxopentanoic acid <=> L-Isoleucine. L-Isoleucine + 2-Oxoglutarate <=> (S)-3-Methyl-2-oxopentanoic acid + L-Glutamate (R02199, EC 2.6.1.42). Catalysed by branched-chain amino acid aminotransferase: H9Q80_14735.

## Lysine biosynthesis, DAP dehydrogenase pathway, aspartate => lysine (module M00526, complete in this genome)
1. L-Aspartate => 4-Phospho-L-aspartate. ATP + L-Aspartate <=> ADP + 4-Phospho-L-aspartate (R00480, EC 2.7.2.4). Catalysed by aspartate kinase: H9Q80_08395, H9Q80_10660, H9Q80_10735.
2. 4-Phospho-L-aspartate => L-Aspartate 4-semialdehyde. L-Aspartate 4-semialdehyde + Orthophosphate + NADP+ <=> 4-Phospho-L-aspartate + NADPH + H+ (R02291, EC 1.2.1.11). Catalysed by aspartate-semialdehyde dehydrogenase: H9Q80_10665.
3. L-Aspartate 4-semialdehyde => (2S,4S)-4-Hydroxy-2,3,4,5-tetrahydrodipicolinate. L-Aspartate 4-semialdehyde + Pyruvate <=> (2S,4S)-4-Hydroxy-2,3,4,5-tetrahydrodipicolinate + H2O (R10147, EC 4.3.3.7). Catalysed by 4-hydroxy-tetrahydrodipicolinate synthase: dapA (H9Q80_03440), H9Q80_08390.
4. (2S,4S)-4-Hydroxy-2,3,4,5-tetrahydrodipicolinate => 2,3,4,5-Tetrahydrodipicolinate. 2,3,4,5-Tetrahydrodipicolinate + NAD+ + H2O <=> (2S,4S)-4-Hydroxy-2,3,4,5-tetrahydrodipicolinate + NADH + H+ (R04198, EC 1.17.1.8). Catalysed by 4-hydroxy-tetrahydrodipicolinate reductase: dapB (H9Q80_08385). Alternatively: 2,3,4,5-Tetrahydrodipicolinate + NADP+ + H2O <=> (2S,4S)-4-Hydroxy-2,3,4,5-tetrahydrodipicolinate + NADPH + H+ (R04199, EC 1.17.1.8). Catalysed by 4-hydroxy-tetrahydrodipicolinate reductase: dapB.
5. 2,3,4,5-Tetrahydrodipicolinate => L-2-Amino-6-oxoheptanedioate. L-2-Amino-6-oxoheptanedioate <=> 2,3,4,5-Tetrahydrodipicolinate + H2O (R04336). Non-enzymatic.
6. L-2-Amino-6-oxoheptanedioate => meso-2,6-Diaminoheptanedioate. meso-2,6-Diaminoheptanedioate + NADP+ + H2O <=> L-2-Amino-6-oxoheptanedioate + Ammonia + NADPH + H+ (R02755, EC 1.4.1.16). Catalysed by diaminopimelate dehydrogenase: H9Q80_11875.
7. meso-2,6-Diaminoheptanedioate => L-Lysine. meso-2,6-Diaminoheptanedioate <=> L-Lysine + CO2 (R00451, EC 4.1.1.20). Catalysed by diaminopimelate decarboxylase: lysA (H9Q80_08400).

## Tryptophan biosynthesis, chorismate => tryptophan (module M00023, complete in this genome)
1. Chorismate => Anthranilate. Chorismate + Ammonia <=> Anthranilate + Pyruvate + H2O (R00985, EC 4.1.3.27). Catalysed by anthranilate synthase component I: H9Q80_00965; anthranilate synthase component II: H9Q80_00970. Alternatively: Chorismate + L-Glutamine <=> Anthranilate + Pyruvate + L-Glutamate (R00986, EC 4.1.3.27). Catalysed by anthranilate synthase component I: H9Q80_00965; anthranilate synthase component II: H9Q80_00970.
2. Anthranilate => N-(5-Phospho-D-ribosyl)anthranilate. N-(5-Phospho-D-ribosyl)anthranilate + Diphosphate <=> Anthranilate + 5-Phospho-alpha-D-ribose 1-diphosphate (R01073, EC 2.4.2.18). Catalysed by anthranilate phosphoribosyltransferase: trpD (H9Q80_00975).
3. N-(5-Phospho-D-ribosyl)anthranilate <=> 1-(2-Carboxyphenylamino)-1-deoxy-D-ribulose 5-phosphate (R03509, EC 5.3.1.24). Catalysed by phosphoribosylanthranilate isomerase: H9Q80_00985.
4. 1-(2-Carboxyphenylamino)-1-deoxy-D-ribulose 5-phosphate => Indoleglycerol phosphate. 1-(2-Carboxyphenylamino)-1-deoxy-D-ribulose 5-phosphate <=> Indoleglycerol phosphate + CO2 + H2O (R03508, EC 4.1.1.48). Catalysed by indole-3-glycerol phosphate synthase: trpC (H9Q80_00980).
5. Indoleglycerol phosphate => L-Tryptophan. L-Serine + Indoleglycerol phosphate <=> L-Tryptophan + D-Glyceraldehyde 3-phosphate + H2O (R02722, EC 4.2.1.20). Catalysed by tryptophan synthase alpha chain: H9Q80_00995; tryptophan synthase beta chain: trpB (H9Q80_00990).

## Glycolysis, core module involving three-carbon compounds (module M00002, complete in this genome)
1. Glycerone phosphate <=> D-Glyceraldehyde 3-phosphate. D-Glyceraldehyde 3-phosphate <=> Glycerone phosphate (R01015, EC 5.3.1.1). Catalysed by triosephosphate isomerase (TIM): H9Q80_01170.
2. D-Glyceraldehyde 3-phosphate <=> 3-Phospho-D-glyceroyl phosphate. D-Glyceraldehyde 3-phosphate + Orthophosphate + NAD+ <=> 3-Phospho-D-glyceroyl phosphate + NADH + H+ (R01061, EC 1.2.1.12). Catalysed by glyceraldehyde 3-phosphate dehydrogenase (phosphorylating): gap (H9Q80_19365).
3. 3-Phospho-D-glyceroyl phosphate <=> 3-Phospho-D-glycerate. ATP + 3-Phospho-D-glycerate <=> ADP + 3-Phospho-D-glyceroyl phosphate (R01512, EC 2.7.2.3). Catalysed by phosphoglycerate kinase: H9Q80_01175.
4. 3-Phospho-D-glycerate <=> 2-Phospho-D-glycerate. 2-Phospho-D-glycerate <=> 3-Phospho-D-glycerate (R01518, EC 5.4.2.12). Catalysed by 2,3-bisphosphoglycerate-independent phosphoglycerate mutase: H9Q80_06925.
5. 2-Phospho-D-glycerate <=> Phosphoenolpyruvate. 2-Phospho-D-glycerate <=> Phosphoenolpyruvate + H2O (R00658, EC 4.2.1.11). Catalysed by enolase 1/2/3: eno (H9Q80_19315).
6. Phosphoenolpyruvate => Pyruvate. ATP + Pyruvate <=> ADP + Phosphoenolpyruvate (R00200, EC 2.7.1.40). Catalysed by pyruvate kinase: pyk (H9Q80_15115).

## Threonine biosynthesis, aspartate => homoserine => threonine (module M00018, complete in this genome)
1. L-Aspartate => 4-Phospho-L-aspartate. Reaction R00480 (H9Q80_08395, H9Q80_10660, H9Q80_10735), as in step 1 of module M00526.
2. 4-Phospho-L-aspartate => L-Aspartate 4-semialdehyde. Reaction R02291 (H9Q80_10665), as in step 2 of module M00526.
3. L-Aspartate 4-semialdehyde => L-Homoserine. L-Homoserine + NAD+ <=> L-Aspartate 4-semialdehyde + NADH + H+ (R01773, EC 1.1.1.3). Catalysed by homoserine dehydrogenase: H9Q80_10655. Alternatively: L-Homoserine + NADP+ <=> L-Aspartate 4-semialdehyde + NADPH + H+ (R01775, EC 1.1.1.3). Catalysed by homoserine dehydrogenase: H9Q80_10655.
4. L-Homoserine => O-Phospho-L-homoserine. ATP + L-Homoserine <=> ADP + O-Phospho-L-homoserine (R01771, EC 2.7.1.39). Catalysed by homoserine kinase: H9Q80_10645.
5. O-Phospho-L-homoserine => L-Threonine. O-Phospho-L-homoserine + H2O <=> L-Threonine + Orthophosphate (R01466, EC 4.2.3.1). Catalysed by threonine synthase: H9Q80_10650.

## Ornithine biosynthesis, glutamate => ornithine (module M00028, complete in this genome)
1. L-Glutamate => N-Acetyl-L-glutamate. Acetyl-CoA + L-Glutamate <=> CoA + N-Acetyl-L-glutamate (R00259, EC 2.3.1.1). Catalysed by glutamate N-acetyltransferase / amino-acid N-acetyltransferase: argJ (H9Q80_17880).
2. N-Acetyl-L-glutamate => N-Acetyl-L-glutamate 5-phosphate. ATP + N-Acetyl-L-glutamate <=> ADP + N-Acetyl-L-glutamate 5-phosphate (R02649, EC 2.7.2.8). Catalysed by acetylglutamate kinase: argB (H9Q80_17875).
3. N-Acetyl-L-glutamate 5-phosphate => N-Acetyl-L-glutamate 5-semialdehyde. N-Acetyl-L-glutamate 5-semialdehyde + Orthophosphate + NADP+ <=> N-Acetyl-L-glutamate 5-phosphate + NADPH + H+ (R03443, EC 1.2.1.38). Catalysed by N-acetyl-gamma-glutamyl-phosphate reductase: H9Q80_17885.
4. N-Acetyl-L-glutamate 5-semialdehyde => N-Acetylornithine. N-Acetylornithine + 2-Oxoglutarate <=> N-Acetyl-L-glutamate 5-semialdehyde + L-Glutamate (R02283, EC 2.6.1.11). Catalysed by acetylornithine/N-succinyldiaminopimelate aminotransferase: H9Q80_17870.
5. N-Acetylornithine => L-Ornithine. N-Acetylornithine + L-Glutamate <=> L-Ornithine + N-Acetyl-L-glutamate (R02282, EC 2.3.1.35). Catalysed by glutamate N-acetyltransferase / amino-acid N-acetyltransferase: argJ.

## Citrate cycle, first carbon oxidation, oxaloacetate => 2-oxoglutarate (module M00010, complete in this genome)
1. Oxaloacetate + Acetyl-CoA => Citrate. Citrate + CoA <=> Acetyl-CoA + H2O + Oxaloacetate (R00351, EC 2.3.3.5). Catalysed by 2-methylcitrate synthase: H9Q80_13775.
2. Citrate => Isocitrate. Citrate <=> cis-Aconitate + H2O (R01325, EC 4.2.1.3). Catalysed by aconitate hydratase A / 2-methylisocitrate dehydratase: H9Q80_13770. Then: Isocitrate <=> cis-Aconitate + H2O (R01900, EC 4.2.1.3). Catalysed by aconitate hydratase A / 2-methylisocitrate dehydratase: H9Q80_13770. Alternatively: Citrate <=> Isocitrate (R01324, EC 4.2.1.3). Catalysed by aconitate hydratase A / 2-methylisocitrate dehydratase: H9Q80_13770.
3. Isocitrate => 2-Oxoglutarate. Isocitrate + NAD+ <=> 2-Oxoglutarate + CO2 + NADH + H+ (R00709, EC 1.1.1.41). Catalysed by isocitrate dehydrogenase (NAD+): H9Q80_13780.

## Proline biosynthesis, glutamate => proline (module M00015, complete in this genome)
1. L-Glutamate => L-Glutamyl 5-phosphate. ATP + L-Glutamate <=> ADP + L-Glutamyl 5-phosphate (R00239, EC 2.7.2.11). Catalysed by glutamate 5-kinase: proB (H9Q80_13790).
2. L-Glutamyl 5-phosphate => L-Glutamate 5-semialdehyde. L-Glutamate 5-semialdehyde + Orthophosphate + NADP+ <=> L-Glutamyl 5-phosphate + NADPH + H+ (R03313, EC 1.2.1.41). Catalysed by glutamate-5-semialdehyde dehydrogenase: H9Q80_13785.
3. L-Glutamate 5-semialdehyde => (S)-1-Pyrroline-5-carboxylate. L-Glutamate 5-semialdehyde <=> (S)-1-Pyrroline-5-carboxylate + H2O (R03314). Non-enzymatic.
4. (S)-1-Pyrroline-5-carboxylate => L-Proline. L-Proline + NADP+ <=> (S)-1-Pyrroline-5-carboxylate + NADPH + H+ (R01251, EC 1.5.1.2). Catalysed by pyrroline-5-carboxylate reductase: proC (H9Q80_00940).

## Arginine biosynthesis, ornithine => arginine (module M00844, complete in this genome)
1. Carbamoyl phosphate + L-Ornithine => L-Citrulline. Carbamoyl phosphate + L-Ornithine <=> Orthophosphate + L-Citrulline (R01398, EC 2.1.3.3). Catalysed by ornithine carbamoyltransferase: argF (H9Q80_17865).
2. L-Citrulline + L-Aspartate => N-(L-Arginino)succinate. ATP + L-Citrulline + L-Aspartate <=> AMP + Diphosphate + N-(L-Arginino)succinate (R01954, EC 6.3.4.5). Catalysed by argininosuccinate synthase: H9Q80_17900.
3. N-(L-Arginino)succinate => L-Arginine + Fumarate. N-(L-Arginino)succinate <=> Fumarate + L-Arginine (R01086, EC 4.3.2.1). Catalysed by argininosuccinate lyase: argH (H9Q80_17890).

## Lysine biosynthesis, succinyl-DAP pathway, aspartate => lysine (module M00016, partly present)
1. L-Aspartate => 4-Phospho-L-aspartate. Reaction R00480 (H9Q80_08395, H9Q80_10660, H9Q80_10735), as in step 1 of module M00526.
2. 4-Phospho-L-aspartate => L-Aspartate 4-semialdehyde. Reaction R02291 (H9Q80_10665), as in step 2 of module M00526.
3. L-Aspartate 4-semialdehyde => (2S,4S)-4-Hydroxy-2,3,4,5-tetrahydrodipicolinate. Reaction R10147 (dapA, H9Q80_08390), as in step 3 of module M00526.
4. (2S,4S)-4-Hydroxy-2,3,4,5-tetrahydrodipicolinate => 2,3,4,5-Tetrahydrodipicolinate. Reaction R04198 (dapB), as in step 4 of module M00526. Alternatively: Reaction R04199 (dapB), as in step 4 of module M00526.
5. 2,3,4,5-Tetrahydrodipicolinate => N-Succinyl-2-L-amino-6-oxoheptanedioate. Reaction R04365. No gene is listed for this step.
6. N-Succinyl-2-L-amino-6-oxoheptanedioate => N-Succinyl-LL-2,6-diaminoheptanedioate. N-Succinyl-LL-2,6-diaminoheptanedioate + 2-Oxoglutarate <=> N-Succinyl-2-L-amino-6-oxoheptanedioate + L-Glutamate (R04475, EC 2.6.1.17). Catalysed by acetylornithine/N-succinyldiaminopimelate aminotransferase: H9Q80_17870.
7. N-Succinyl-LL-2,6-diaminoheptanedioate => LL-2,6-Diaminoheptanedioate. N-Succinyl-LL-2,6-diaminoheptanedioate + H2O <=> Succinate + LL-2,6-Diaminoheptanedioate (R02734, EC 3.5.1.18). Catalysed by succinyl-diaminopimelate desuccinylase: pepV (H9Q80_17805).
8. LL-2,6-Diaminoheptanedioate => meso-2,6-Diaminoheptanedioate. Reaction R02735. No gene is listed for this step.
9. meso-2,6-Diaminoheptanedioate => L-Lysine. Reaction R00451 (lysA), as in step 7 of module M00526.

## Methionine biosynthesis, aspartate => homoserine => methionine (module M00017, partly present)
1. L-Aspartate => 4-Phospho-L-aspartate. Reaction R00480 (H9Q80_08395, H9Q80_10660, H9Q80_10735), as in step 1 of module M00526.
2. 4-Phospho-L-aspartate => L-Aspartate 4-semialdehyde. Reaction R02291 (H9Q80_10665), as in step 2 of module M00526.
3. L-Aspartate 4-semialdehyde => L-Homoserine. Reaction R01773 (H9Q80_10655), as in step 3 of module M00018. Alternatively: Reaction R01775 (H9Q80_10655), as in step 3 of module M00018.
4. L-Homoserine => O-Succinyl-L-homoserine. Succinyl-CoA + L-Homoserine <=> CoA + O-Succinyl-L-homoserine (R01777, EC 2.3.1.46). Catalysed by homoserine O-succinyltransferase/O-acetyltransferase: H9Q80_18010.
5. O-Succinyl-L-homoserine => L-Cystathionine. Reaction R03260. No gene is listed for this step.
6. From the product of step 3: L-Homoserine => O-Phospho-L-homoserine. Reaction R01771 (H9Q80_10645), as in step 4 of module M00018.
7. O-Phospho-L-homoserine => L-Cystathionine. Reaction R13363. No gene is listed for this step.
8. L-Cystathionine => L-Homocysteine. L-Cystathionine + H2O <=> L-Homocysteine + Ammonia + Pyruvate (R01286, EC 4.4.1.13). Catalysed by cysteine-S-conjugate beta-lyase: H9Q80_09445.
9. L-Homocysteine => L-Methionine. 5-Methyltetrahydrofolate + L-Homocysteine <=> Tetrahydrofolate + L-Methionine (R00946, EC 2.1.1.13). Catalysed by 5-methyltetrahydrofolate--homocysteine methyltransferase: H9Q80_12745.

## Histidine biosynthesis, PRPP => histidine (module M00026, partly present)
1. 5-Phospho-alpha-D-ribose 1-diphosphate => 1-(5-Phospho-D-ribosyl)-ATP. 1-(5-Phospho-D-ribosyl)-ATP + Diphosphate <=> ATP + 5-Phospho-alpha-D-ribose 1-diphosphate (R01071, EC 2.4.2.17). Catalysed by ATP phosphoribosyltransferase: H9Q80_11575.
2. 1-(5-Phospho-D-ribosyl)-ATP => Phosphoribosyl-AMP. 1-(5-Phospho-D-ribosyl)-ATP + H2O <=> Phosphoribosyl-AMP + Diphosphate (R04035, EC 3.6.1.31). Catalysed by phosphoribosyl-ATP pyrophosphohydrolase: hisE (H9Q80_11615).
3. Phosphoribosyl-AMP => 5-(5-Phospho-D-ribosylaminoformimino)-1-(5-phosphoribosyl)-imidazole-4-carboxamide. Phosphoribosyl-AMP + H2O <=> 5-(5-Phospho-D-ribosylaminoformimino)-1-(5-phosphoribosyl)-imidazole-4-carboxamide (R04037, EC 3.5.4.19). Catalysed by phosphoribosyl-AMP cyclohydrolase: hisI (H9Q80_11610).
4. 5-(5-Phospho-D-ribosylaminoformimino)-1-(5-phosphoribosyl)-imidazole-4-carboxamide <=> N-(5'-Phospho-D-1'-ribulosylformimino)-5-amino-1-(5''-phospho-D-ribosyl)-4-imidazolecarboxamide (R04640, EC 5.3.1.16). Catalysed by phosphoribosylformimino-5-aminoimidazole carboxamide ribotide isomerase: hisA (H9Q80_11600).
5. N-(5'-Phospho-D-1'-ribulosylformimino)-5-amino-1-(5''-phospho-D-ribosyl)-4-imidazolecarboxamide => D-erythro-1-(Imidazol-4-yl)glycerol 3-phosphate. N-(5'-Phospho-D-1'-ribulosylformimino)-5-amino-1-(5''-phospho-D-ribosyl)-4-imidazolecarboxamide + L-Glutamine <=> D-erythro-1-(Imidazol-4-yl)glycerol 3-phosphate + 1-(5'-Phosphoribosyl)-5-amino-4-imidazolecarboxamide + L-Glutamate (R04558, EC 4.3.2.10). Catalysed by imidazole glycerol-phosphate synthase subunit HisF: hisF (H9Q80_11605); imidazole glycerol-phosphate synthase subunit HisH: hisH (H9Q80_11595).
6. D-erythro-1-(Imidazol-4-yl)glycerol 3-phosphate => 3-(Imidazol-4-yl)-2-oxopropyl phosphate. D-erythro-1-(Imidazol-4-yl)glycerol 3-phosphate <=> 3-(Imidazol-4-yl)-2-oxopropyl phosphate + H2O (R03457, EC 4.2.1.19). Catalysed by imidazoleglycerol-phosphate dehydratase: hisB (H9Q80_11590).
7. 3-(Imidazol-4-yl)-2-oxopropyl phosphate => L-Histidinol phosphate. Reaction R03243. No gene is listed for this step.
8. L-Histidinol phosphate => L-Histidinol. L-Histidinol phosphate + H2O <=> L-Histidinol + Orthophosphate (R03013, EC 3.1.3.15). Catalysed by histidinol-phosphatase (PHP family): H9Q80_08630, H9Q80_08850.
9. L-Histidinol => L-Histidinal. L-Histidinol + NAD+ <=> L-Histidinal + NADH + H+ (R03012, EC 1.1.1.23). Catalysed by histidinol dehydrogenase: hisD (H9Q80_11580).
10. L-Histidinal => L-Histidine. L-Histidinal + H2O + NAD+ <=> L-Histidine + NADH + H+ (R01163, EC 1.1.1.23). Catalysed by histidinol dehydrogenase: hisD.

## Shikimate pathway, phosphoenolpyruvate + erythrose-4P => chorismate (module M00022, partly present)
1. Phosphoenolpyruvate + D-Erythrose 4-phosphate => 2-Dehydro-3-deoxy-D-arabino-heptonate 7-phosphate. Phosphoenolpyruvate + D-Erythrose 4-phosphate + H2O <=> 2-Dehydro-3-deoxy-D-arabino-heptonate 7-phosphate + Orthophosphate (R01826, EC 2.5.1.54). Catalysed by 3-deoxy-7-phosphoheptulonate synthase: aroF (H9Q80_03125), aroF (H9Q80_17645).
2. 2-Dehydro-3-deoxy-D-arabino-heptonate 7-phosphate => 3-Dehydroquinate. 2-Dehydro-3-deoxy-D-arabino-heptonate 7-phosphate <=> 3-Dehydroquinate + Orthophosphate (R03083, EC 4.2.3.4). Catalysed by 3-dehydroquinate synthase: aroB (H9Q80_03115).
3. 3-Dehydroquinate => 3-Dehydroshikimate. 3-Dehydroquinate <=> 3-Dehydroshikimate + H2O (R03084, EC 4.2.1.10). Catalysed by 3-dehydroquinate dehydratase I: H9Q80_17635.
4. 3-Dehydroshikimate => Shikimate. Reaction R02413. No gene is listed for this step.
5. Shikimate => Shikimate 3-phosphate. Reaction R02412. No gene is listed for this step.
6. Shikimate 3-phosphate => 5-O-(1-Carboxyvinyl)-3-phosphoshikimate. Phosphoenolpyruvate + Shikimate 3-phosphate <=> Orthophosphate + 5-O-(1-Carboxyvinyl)-3-phosphoshikimate (R03460, EC 2.5.1.19). Catalysed by 3-phosphoshikimate 1-carboxyvinyltransferase: aroA (H9Q80_03130).
7. 5-O-(1-Carboxyvinyl)-3-phosphoshikimate => Chorismate. 5-O-(1-Carboxyvinyl)-3-phosphoshikimate <=> Chorismate + Orthophosphate (R01714, EC 4.2.3.5). Catalysed by chorismate synthase: aroC (H9Q80_03120).

## Pentose phosphate pathway, non-oxidative phase, fructose-6P => ribose-5P (module M00007, partly present)
1. D-Fructose 6-phosphate + D-Glyceraldehyde 3-phosphate <=> D-Erythrose 4-phosphate + D-Xylulose 5-phosphate (R01067, EC 2.2.1.1). Catalysed by transketolase: H9Q80_03420, H9Q80_03425, H9Q80_05035, H9Q80_05040, H9Q80_07820, H9Q80_07825, H9Q80_10370, H9Q80_10375, H9Q80_11160, H9Q80_11165, H9Q80_11545, H9Q80_11550.
2. D-Erythrose 4-phosphate + D-Fructose 6-phosphate <=> Sedoheptulose 7-phosphate + D-Glyceraldehyde 3-phosphate. Reaction R08575. No gene is listed for this step.
3. Sedoheptulose 7-phosphate + D-Glyceraldehyde 3-phosphate <=> D-Ribose 5-phosphate + D-Xylulose 5-phosphate (R01641, EC 2.2.1.1). Catalysed by transketolase: H9Q80_03420, H9Q80_03425, H9Q80_05035, H9Q80_05040, H9Q80_07820, H9Q80_07825, H9Q80_10370, H9Q80_10375, H9Q80_11160, H9Q80_11165, H9Q80_11545, H9Q80_11550.
4. D-Xylulose 5-phosphate <=> D-Ribulose 5-phosphate. D-Ribulose 5-phosphate <=> D-Xylulose 5-phosphate (R01529, EC 5.1.3.1). Catalysed by ribulose-phosphate 3-epimerase: rpe (H9Q80_12145).
5. D-Ribulose 5-phosphate <=> D-Ribose 5-phosphate. D-Ribose 5-phosphate <=> D-Ribulose 5-phosphate (R01056, EC 5.3.1.6). Catalysed by ribose 5-phosphate isomerase B: rpiB (H9Q80_08205).

## Isoleucine biosynthesis, pyruvate => 2-oxobutanoate (module M00535, partly present)
1. Pyruvate => (R)-2-Methylmalate. Reaction R07399. No gene is listed for this step.
2. (R)-2-Methylmalate => 2-Methylmaleate. (R)-2-Methylmalate <=> 2-Methylmaleate + H2O (R03896, EC 4.2.1.35). Catalysed by 3-isopropylmalate/(R)-2-methylmalate dehydratase large subunit: leuC (H9Q80_14515); 3-isopropylmalate/(R)-2-methylmalate dehydratase small subunit: leuD (H9Q80_14520).
3. 2-Methylmaleate => D-erythro-3-Methylmalate. 2-Methylmaleate + H2O <=> D-erythro-3-Methylmalate (R03898, EC 4.2.1.35). Catalysed by 3-isopropylmalate/(R)-2-methylmalate dehydratase large subunit: leuC; 3-isopropylmalate/(R)-2-methylmalate dehydratase small subunit: leuD.
4. D-erythro-3-Methylmalate => 2-Oxobutanoate. 2-Oxobutanoate + CO2 + NADH + H+ <=> D-erythro-3-Methylmalate + NAD+ (R00994, EC 1.1.1.85). Catalysed by 3-isopropylmalate dehydrogenase: leuB (H9Q80_14525).

## Cysteine biosynthesis, methionine => cysteine (module M00609, partly present)
1. L-Methionine => S-Adenosyl-L-methionine. Orthophosphate + Diphosphate + S-Adenosyl-L-methionine <=> ATP + L-Methionine + H2O (R00177, EC 2.5.1.6). Catalysed by S-adenosylmethionine synthetase: H9Q80_08075, H9Q80_08625.
2. S-Adenosyl-L-methionine => S-Adenosyl-L-homocysteine. Reaction R10404. No gene is listed for this step.
3. S-Adenosyl-L-homocysteine => S-Ribosyl-L-homocysteine. S-Adenosyl-L-homocysteine + H2O <=> S-Ribosyl-L-homocysteine + Adenine (R00194, EC 3.2.2.9). Catalysed by adenosylhomocysteine nucleosidase: H9Q80_15710.
4. S-Ribosyl-L-homocysteine => L-Homocysteine. S-Ribosyl-L-homocysteine <=> (S)-4,5-Dihydroxypentane-2,3-dione + L-Homocysteine (R01291, EC 4.4.1.21). Catalysed by S-ribosylhomocysteine lyase: H9Q80_05335.
5. L-Homocysteine => L-Cystathionine. Reaction R10305. No gene is listed for this step.
6. L-Cystathionine => L-Cysteine. Reaction R01001. No gene is listed for this step.

## Serine biosynthesis, glycerate-3P => serine (module M00020, partly present)
1. 3-Phospho-D-glycerate <=> 3-Phosphonooxypyruvate. 3-Phospho-D-glycerate + NAD+ <=> 3-Phosphonooxypyruvate + NADH + H+ (R01513, EC 1.1.1.95). Catalysed by D-3-phosphoglycerate dehydrogenase / 2-oxoglutarate reductase: H9Q80_03595, H9Q80_11330.
2. 3-Phosphonooxypyruvate <=> O-Phospho-L-serine. O-Phospho-L-serine + 2-Oxoglutarate <=> 3-Phosphonooxypyruvate + L-Glutamate (R04173, EC 2.6.1.52). Catalysed by phosphoserine aminotransferase: serC (H9Q80_03590), serC (H9Q80_11325).
3. O-Phospho-L-serine => L-Serine. Reaction R00582. No gene is listed for this step.

## Tyrosine biosynthesis, chorismate => HPP => tyrosine (module M00025, partly present)
1. Chorismate <=> Prephenate (R01715, EC 5.4.99.5). Catalysed by chorismate mutase: H9Q80_10640.
2. Prephenate => 3-(4-Hydroxyphenyl)pyruvate. Prephenate + NAD+ <=> 3-(4-Hydroxyphenyl)pyruvate + CO2 + NADH + H+ (R01728, EC 1.3.1.12). Catalysed by prephenate dehydrogenase: H9Q80_03135.
3. 3-(4-Hydroxyphenyl)pyruvate => L-Tyrosine. Reaction R00734. No gene is listed for this step.

## Formaldehyde assimilation, ribulose monophosphate pathway (module M00345, partly present)
1. D-Ribulose 5-phosphate + Formaldehyde <=> D-arabino-Hex-3-ulose 6-phosphate. Reaction R05338. No gene is listed for this step.
2. D-arabino-Hex-3-ulose 6-phosphate <=> D-Fructose 6-phosphate. Reaction R05339. No gene is listed for this step.
3. D-Fructose 6-phosphate <=> D-Fructose 1,6-bisphosphate. ATP + D-Fructose 6-phosphate <=> ADP + D-Fructose 1,6-bisphosphate (R00756, EC 2.7.1.11). Catalysed by 6-phosphofructokinase 1: pfkA (H9Q80_15110).
4. D-Fructose 1,6-bisphosphate <=> D-Glyceraldehyde 3-phosphate. D-Fructose 1,6-bisphosphate <=> Glycerone phosphate + D-Glyceraldehyde 3-phosphate (R01068, EC 4.1.2.13). Catalysed by fructose-bisphosphate aldolase, class I: H9Q80_08510; fructose-bisphosphate aldolase, class II: fba (H9Q80_02775), H9Q80_04850.

## Further reactions
2,3,4,5-Tetrahydrodipicolinate => LL-2,6-Diaminoheptanedioate. LL-2,6-Diaminoheptanedioate + 2-Oxoglutarate <=> 2,3,4,5-Tetrahydrodipicolinate + L-Glutamate + H2O (R07613, EC 2.6.1.83). Catalysed by LL-diaminopimelate aminotransferase: H9Q80_18915.
L-Threonine => 2-Oxobutanoate. L-Threonine <=> 2-Oxobutanoate + Ammonia (R00996, EC 4.3.1.19). Catalysed by threonine dehydratase: H9Q80_15365.
D-Ribose 5-phosphate => 5-Phospho-alpha-D-ribose 1-diphosphate. ATP + D-Ribose 5-phosphate <=> AMP + 5-Phospho-alpha-D-ribose 1-diphosphate (R01049, EC 2.7.6.1). Catalysed by ribose-phosphate pyrophosphokinase: H9Q80_07160.
3-Methyl-2-oxobutanoic acid => alpha-Isopropylmalate. alpha-Isopropylmalate + CoA <=> Acetyl-CoA + 3-Methyl-2-oxobutanoic acid + H2O (R01213, EC 2.3.3.13). Catalysed by 2-isopropylmalate synthase: leuA (H9Q80_14510).
alpha-Isopropylmalate => (2R,3S)-3-Isopropylmalate. (2R,3S)-3-Isopropylmalate <=> alpha-Isopropylmalate (R10170, EC 4.2.1.33). Catalysed by 3-isopropylmalate/(R)-2-methylmalate dehydratase large subunit: leuC; 3-isopropylmalate/(R)-2-methylmalate dehydratase small subunit: leuD.
(2R,3S)-3-Isopropylmalate => 4-Methyl-2-oxopentanoate. (2R,3S)-3-Isopropylmalate + NAD+ <=> 4-Methyl-2-oxopentanoate + CO2 + NADH + H+ (R10052, EC 1.1.1.85). Catalysed by 3-isopropylmalate dehydrogenase: leuB.
L-Aspartate => L-Asparagine. ATP + L-Aspartate + Ammonia <=> AMP + Diphosphate + L-Asparagine (R00483, EC 6.3.1.1). Catalysed by aspartate--ammonia ligase: H9Q80_14845.
L-Glutamine => L-Glutamate. 2 L-Glutamate + NADP+ <=> L-Glutamine + 2-Oxoglutarate + NADPH + H+ (R00114, EC 1.4.1.13). Catalysed by glutamate synthase (NADPH) small chain: gltA (H9Q80_17625).
L-Threonine <=> Glycine. L-Threonine <=> Glycine + Acetaldehyde (R00751, EC 4.1.2.48). Catalysed by threonine aldolase: H9Q80_17925.
Glycine <=> L-Serine. 5,10-Methylenetetrahydrofolate + Glycine + H2O <=> Tetrahydrofolate + L-Serine (R00945, EC 2.1.2.1). Catalysed by glycine hydroxymethyltransferase: H9Q80_08220.
L-Serine => Pyruvate. L-Serine <=> Pyruvate + Ammonia (R00220, EC 4.3.1.17, 4.3.1.19). Catalysed by L-serine dehydratase: H9Q80_16490; threonine dehydratase: H9Q80_15365.
(S)-1-Pyrroline-5-carboxylate => L-Proline. L-Proline + NAD+ <=> (S)-1-Pyrroline-5-carboxylate + NADH + H+ (R01248, EC 1.5.1.2). Catalysed by pyrroline-5-carboxylate reductase: proC.
L-Histidinol => L-Histidine. L-Histidinol + 2 NAD+ + H2O <=> L-Histidine + 2 NADH + 2 H+ (R01158, EC 1.1.1.23). Catalysed by histidinol dehydrogenase: hisD.
L-Leucine <=> 4-Methyl-2-oxopentanoate. L-Leucine + 2-Oxoglutarate <=> 4-Methyl-2-oxopentanoate + L-Glutamate (R01090, EC 2.6.1.42). Catalysed by branched-chain amino acid aminotransferase: H9Q80_14735.

## Modules complete in this genome
Lysine biosynthesis, DAP dehydrogenase pathway, aspartate => lysine (M00526)
Valine/isoleucine biosynthesis, pyruvate => valine / 2-oxobutanoate => isoleucine (M00019)
Tryptophan biosynthesis, chorismate => tryptophan (M00023)
Ornithine biosynthesis, glutamate => ornithine (M00028)
Citrate cycle, first carbon oxidation, oxaloacetate => 2-oxoglutarate (M00010)
Glycolysis, core module involving three-carbon compounds (M00002)
PRPP biosynthesis, ribose-5P => PRPP (M00005)
Proline biosynthesis, glutamate => proline (M00015)
Threonine biosynthesis, aspartate => homoserine => threonine (M00018)
Isoleucine biosynthesis, threonine => 2-oxobutanoate => isoleucine (M00570)
Leucine biosynthesis, 2-oxoisovalerate => 2-oxoisocaproate (M00432)
Arginine biosynthesis, ornithine => arginine (M00844)
